Model Exported from COBRA Toolbox (CarolinSchulte/bacteroid-metabolism): Methionine, cysteine, homoserine metabolism
Organism: an organism or community that the file does not name
10 reactions and 11 genes.

- 3 H2O + 3 NADP + H2S <=> 3 NADPH + 4 H+ + Sulfite in the cytosol_0. hydrogen-sulfide:NADP+ oxidoreductase (EC 1.8.1.2), encoded by RL_RS11845. CysI detected in bacteroid proteome; insertions detrimental for bacteroids according to Wheatley et al. 2020
- H2S + O-Acetyl-L-serine => Acetate + L-Cysteine in the cytosol_0. cysteine synthase (EC 2.5.1.47), encoded by RL_RS01775 or RL_RS10270. CysK and CysB detected in bacteroid proteome
- H2S + O-Acetyl-L-homoserine <=> Acetate + Homocysteine in the cytosol_0. O-acetylhomoserine (thiol)-lyase (homocysteine synthase) (EC 2.5.1.49), encoded by RL_RS08715. CysD detected in bacteroid proteome
- Homocysteine + 5-Methyltetrahydrofolate <=> L-Methionine + Tetrahydrofolate in the cytosol_0. methionine synthase (EC 2.1.1.13), encoded by RL_RS17305. MetH detected in bacteroid proteome; gene essential for growth on minimal media according to Wheatley et al. 2017
- NADP + 5-Methyltetrahydrofolate <=> NADPH + H+ + 5-10-Methylenetetrahydrofolate in the cytosol_0. 5-methyltetrahydrofolate:NADP+ oxidoreductase (EC 1.5.1.20), encoded by RL_RS17150. MetF detected in bacteroid proteome; insertions cause growth defects on minimal media according to Wheatley et al. 2017
- Acetyl-CoA + L-Homoserine => CoA + O-Acetyl-L-homoserine in the cytosol_0. homoserine O-acetyltransferase (EC 2.3.1.31), encoded by RL_RS28060. MetX detected in bacteroid proteome; gene 23-fold up-regulated
- Succinyl-CoA + L-Homoserine => CoA + O-Succinyl-L-homoserine in the cytosol_0. homoserine O-succinyltransferase (EC 2.3.1.46), encoded by RL_RS28060. MetX detected in bacteroid proteome; gene 23-fold up-regulated
- H2S + O-Succinyl-L-homoserine => Succinate + Homocysteine in the cytosol_0. O-succinylhomoserine sulfhydrylase (EC 2.5.1.48), encoded by RL_RS02910. MetZ detected in bacteroid proteome; gene essential for growth on minimal media according to Wheatley et al. 2017
- ATP + Sulfate + H+ <=> PPi + APS in the cytosol_0. ATP:sulfate adenylyltransferase (EC 2.7.7.4), encoded by RL_RS06580 or RL_RS06575. CysD and CysI detected in bateroid proteome
- APS => AMP + Sulfite in the cytosol_0. adenosine-5-phosphate-sulfite-oxidized-thioredoxin-oxidoreductase (EC 1.8.4.8), encoded by RL_RS06585. Protein encoded by RL_RS06586 detected in bacteroid proteome; reaction normally uses thioredoxin as an electron carrier; insertions cause growth defects on minimal media according to Wheatley et al. 2017

Genes: RL_RS11845, RL_RS01775, RL_RS10270, RL_RS17305, RL_RS17150, RL_RS08715, RL_RS28060, RL_RS06585, RL_RS06580, RL_RS06575, RL_RS02910